MegaModel for ASV00177;seqs=186095;samples=840 from 1 members (ModelSEED/MicrobiomeNotebooks): genome-scale metabolic model of an organism or community that the file does not name
File ASV00177;seqs=186095;samples=840.xml in the GitHub repository ModelSEED/MicrobiomeNotebooks.

The model has 1020 reactions, 995 metabolites and 497 genes. Metabolites by compartment: cytosol 847, extracellular space 74, periplasm 74.
The model file names no subsystems; reactions are grouped by the subsystem or pathway that their identifiers have in BiGG, VMH, KEGG or MetaCyc, so a group may be only a fragment of its pathway.

Subsystems (reactions, genes):
- Glycerophospholipid metabolism: 133, 16
- Exchange/demand reaction: 82, 97
- Fatty acid synthesis: 77, 11
- Cofactor and Prosthetic Group Biosynthesis: 76, 52
- Transport, periplasmatic: 73, 0
- Nucleotide Salvage Pathway: 56, 25
- Cell Envelope Biosynthesis: 44, 28
- Alternate Carbon Metabolism: 37, 46
- Transport, Outer Membrane Porin: 36, 0
- Lipopolysaccharide Biosynthesis / Recycling: 27, 10
- Transport, Inner Membrane: 23, 0
- Purine and Pyrimidine Biosynthesis: 20, 25
- Tyrosine, Tryptophan, and Phenylalanine Metabolism: 19, 22
- Arginine and proline metabolism: 18, 23
- Glycolysis / Gluconeogenesis: 18, 20
- Valine, leucine, and isoleucine metabolism: 16, 10
- Peptide metabolism: 15, 2
- Folate Metabolism: 12, 11
- Histidine metabolism: 12, 11
- Oxidative Phosphorylation: 12, 5
- Cell wall biosynthesis: 10, 1
- Pentose phosphate pathway: 9, 8
- Nucleotide interconversion: 8, 6
- Reactions with no subsystem: 8, 12
- Transport, Outer Membrane: 7, 0
- Pyruvate metabolism: 6, 6
- Methionine Metabolism: 6, 6
- Inorganic Ion Transport and Metabolism: 6, 0
- Methionine and cysteine metabolism: 5, 5
- Alanine and Aspartate Metabolism: 5, 8
- Threonine and Lysine Metabolism: 5, 5
- Terpenoid backbone biosynthesis: 5, 2
- Citric Acid Cycle: 5, 5
- Aminosugar metabolism: 4, 4
- Cysteine Metabolism: 4, 5
- Starch and sucrose metabolism: 4, 13
- Lipopolysaccharide biosynthesis: 4, 3
- Fructose and mannose metabolism: 4, 6
- Glutamate metabolism: 4, 7
- NAD Metabolism: 4, 5
- Membrane Lipid Metabolism: 3, 7
- Nucleotide Metabolism: 3, 3
- Glycine, serine, alanine, and threonine metabolism: 3, 3
- Transport, extracellular: 3, 2
- COA SYNTHESIS: 3, 3
- Galactose metabolism: 3, 4
- Glycine and Serine Metabolism: 3, 3
- Inositol phosphate metabolism: 3, 2
- Transport: 3, 0
- TETRAHYDROBIOPTERIN METABOLISM: 3, 1
- Lysine metabolism: 2, 1
- Aminobenzoate degradation: 2, 3
- Purine catabolism: 2, 2
- Propanoate metabolism: 2, 5
- Amino Acid Metabolism: 2, 2
- UREA CYCLE: 2, 8
- Aminosugars metabolism: 2, 8
- Ubiquinone and other terpenoid-quinone biosynthesis: 2, 1
- Phenylalanine, tyrosine and tryptophan biosynthesis: 2, 3
- Respiration: 2, 0
- Pyrimidine metabolism: 2, 3
- Folate biosynthesis: 2, 2
- Riboflavin metabolism: 2, 2
- Purine synthesis: 2, 2
- Nitrogen metabolism: 2, 1
- Anaplerotic Reactions: 2, 2
- Valine, leucine and isoleucine degradation: 2, 0
- Peptidoglycan Metabolism: 2, 2
- Vitamin B6 metabolism: 2, 2
- Plant polysaccharide degradation: 2, 3
- Energy Production and Conversion: 1, 2
- Thiamine metabolism: 1, 1
- Other Amino Acid Metabolism: 1, 1
- Alternate Carbon and Nitrogen source, Amines and Polyamines Metabolism: 1, 1
- Glyoxylate and dicarboxylate metabolism: 1, 1
- Coenzymes and prosthetic groups: 1, 0
- Vitamins and Cofactor Biosynthesis: 1, 1
- Fatty acid activation: 1, 3
- Cholesterol metabolism: 1, 1
- N-Glycan biosynthesis: 1, 2
- Glycine, serine and threonine metabolism: 1, 2
- One carbon pool by folate: 1, 2
- Methylglyoxal Metabolism: 1, 1
- Alternate Carbon and Nitrogen source, Dipeptide Metabolism: 1, 2
- Glutathione metabolism: 1, 0
- Teichoic acid biosynthesis: 1, 0
- Amino acids and related molecules: 1, 1
- Phenylalanine metabolism: 1, 1
- Nucleotides and nucleic acids: 1, 1
- Nicotinate and nicotinamide metabolism: 1, 1
- Purine metabolism: 1, 1
- Vitamin B2 metabolism: 1, 2
- Pyrimidine synthesis: 1, 1
- Central Metabolism: 1, 1
- CoA Biosynthesis: 1, 1
- Raffinose Metabolism: 1, 2
- LIPOATE METABOLISM: 1, 1
- ROS Detoxification: 1, 1
- Cofactor and Prosthetic Group Metabolism: 1, 2
- Sulfur metabolism: 1, 1
- Tryptophan metabolism: 1, 2